# Lysine degradation - Aeromonas sp. ASNIH5
KEGG pathway aes00310
Organism: Aeromonas sp. ASNIH5 (Prokaryotes > Bacteria > other Gammaproteobacteria > Aeromonas)
Derived from the reference map by orthology, which does not show that the pathway is active here.
Only part of this genome's gene assignments is listed here.
Class: Metabolism > Amino acid metabolism

## Reactions
  5-Aminopentanoate <=> 5-Oxopentanoate. 5-Aminopentanoate + 2-Oxoglutarate <=> 5-Oxopentanoate + L-Glutamate (R02274, EC 2.6.1.48). Catalysed by 4-aminobutyrate aminotransferase / (S)-3-amino-2-methylpropionate transaminase / 5-aminovalerate transaminase: gabT (C2U30_21190).
  5-Oxopentanoate <=> Glutarate. 5-Oxopentanoate + NAD+ + H2O <=> Glutarate + NADH + H+ (R02401, EC 1.2.1.20). Catalysed by succinate-semialdehyde dehydrogenase / glutarate-semialdehyde dehydrogenase: gabD (C2U30_21195).
  Crotonoyl-CoA => (S)-3-Hydroxybutanoyl-CoA. (S)-3-Hydroxybutanoyl-CoA <=> Crotonoyl-CoA + H2O (R03026, EC 4.2.1.17). Catalysed by 3-hydroxyacyl-CoA dehydrogenase / enoyl-CoA hydratase / 3-hydroxybutyryl-CoA epimerase: fadJ (C2U30_03325); 3-hydroxyacyl-CoA dehydrogenase / enoyl-CoA hydratase / 3-hydroxybutyryl-CoA epimerase / enoyl-CoA isomerase: fadB (C2U30_15005).
  (S)-3-Hydroxybutanoyl-CoA <=> Acetoacetyl-CoA. (S)-3-Hydroxybutanoyl-CoA + NAD+ <=> Acetoacetyl-CoA + NADH + H+ (R01975, EC 1.1.1.35). Catalysed by 3-hydroxyacyl-CoA dehydrogenase / enoyl-CoA hydratase / 3-hydroxybutyryl-CoA epimerase: fadJ; 3-hydroxyacyl-CoA dehydrogenase / enoyl-CoA hydratase / 3-hydroxybutyryl-CoA epimerase / enoyl-CoA isomerase: fadB.
  Acetoacetyl-CoA => Acetyl-CoA. 2 Acetyl-CoA <=> CoA + Acetoacetyl-CoA (R00238, EC 2.3.1.9). Catalysed by acetyl-CoA C-acetyltransferase: C2U30_03390, C2U30_14280.
  L-Lysine <=> D-Lysine (R00460, EC 5.1.1.10). Catalysed by amino-acid racemase: alr (C2U30_05230).
  [Dihydrolipoyllysine-residue succinyltransferase] S-glutaryldihydrolipoyllysine => Glutaryl-CoA. Glutaryl-CoA + Enzyme N6-(dihydrolipoyl)lysine <=> CoA + [Dihydrolipoyllysine-residue succinyltransferase] S-glutaryldihydrolipoyllysine (R02571, EC 2.3.1.61). Catalysed by 2-oxoglutarate dehydrogenase E2 component (dihydrolipoamide succinyltransferase): C2U30_04390.
  Enzyme N6-(dihydrolipoyl)lysine => Enzyme N6-(lipoyl)lysine. Enzyme N6-(dihydrolipoyl)lysine + NAD+ <=> Enzyme N6-(lipoyl)lysine + NADH + H+ (R07618, EC 1.8.1.4). Catalysed by dihydrolipoyl dehydrogenase: lpdA (C2U30_17015).
  5-Aminopentanal => 5-Aminopentanoate. 5-Aminopentanal + NAD+ + H2O <=> 5-Aminopentanoate + NADH + H+ (R12215, EC 1.2.1.19). Catalysed by aminobutyraldehyde dehydrogenase: C2U30_11235.
